AGORA2 Bacteroides vulgatus ERR2230079: Arginine and proline metabolism
Organism: Bacteroides vulgatus ERR2230079
20 reactions and 18 genes.

1. 5-deoxyadenosine nuclosidase
   5-Deoxyadenosine + H2O => 5-deoxyribose + Adenine  (cytosol)

2. acetylglutamate kinase, EC 2.7.2.8
   N-acetyl-L-glutamate(2-) + ATP => N-acetyl-L-gamma-glutamyl phosphate(3-) + ADP  (cytosol)
   Genes: ERR2230079.contigs.RAST.CDS.1981

3. acetylornithine transaminase, EC 2.6.1.11
   N(2)-acetyl-L-ornithine + 2-Oxoglutarate <=> 2-acetamido-5-oxopentanoate + L-glutamate  (cytosol)
   Genes: ERR2230079.contigs.RAST.CDS.3677

4. glutamate 5-kinase, EC 2.7.2.11
   ATP + L-glutamate => ADP + L-Glutamate 5-phosphate  (cytosol)
   Genes: ERR2230079.contigs.RAST.CDS.2251

5. Glutamate-5-semialdehyde dehydrogenase, reversible, EC 1.2.1.41
   L-Glutamate 5-phosphate + H+ + NADPH <=> L-Glutamate 5-semialdehyde + NADP+ + phosphate  (cytosol)
   Genes: ERR2230079.contigs.RAST.CDS.2252

6. Adenosylmethionine Decarboxylase, EC 4.1.1.50
   S-Adenosyl-L-methionine + H+ => S-Adenosylmethioninamine + CO2  (cytosol)

7. amidase, EC 3.5.1.4
   4-Guanidinobutanamide + H2O => 4-Guanidinobutanoate + Ammonium  (cytosol)
   Genes: ERR2230079.contigs.RAST.CDS.2479 or ERR2230079.contigs.RAST.CDS.640

8. amidase, EC 3.5.1.4
   H2O + 2-Phenylacetamide => Ammonium + phenylacetate  (cytosol)
   Genes: ERR2230079.contigs.RAST.CDS.2479 or ERR2230079.contigs.RAST.CDS.640

9. amidase, EC 3.5.1.4
   Acetamide + H2O => Acetate + Ammonium  (cytosol)
   Genes: ERR2230079.contigs.RAST.CDS.640 or ERR2230079.contigs.RAST.CDS.2479

10. amidase, EC 3.5.1.4
   Acrylamide + H2O => acrylate + Ammonium  (cytosol)
   Genes: ERR2230079.contigs.RAST.CDS.640 or ERR2230079.contigs.RAST.CDS.2479

11. arginine decarboxylase, EC 4.1.1.19
   L-arginine + H+ => agmatinium(2+) + CO2  (cytosol)
   Genes: ERR2230079.contigs.RAST.CDS.1982

12. Agmantine deiminase, EC 3.5.3.12
   agmatinium(2+) + H2O => N-Carbamoylputrescine + Ammonium  (cytosol)
   Genes: ERR2230079.contigs.RAST.CDS.641

13. L-Erythro-4-Hydroxyglutamate:2-Oxoglutarate Aminotransferase, EC 2.6.1.1
   2-Oxoglutarate + erythro-4-hydroxy-L-glutamate(1-) => 4-hydroxy-2-oxoglutarate(2-) + L-glutamate  (cytosol)
   Genes: ERR2230079.contigs.RAST.CDS.4479 or ERR2230079.contigs.RAST.CDS.2239 or ERR2230079.contigs.RAST.CDS.3653 or ERR2230079.contigs.RAST.CDS.2659 or ERR2230079.contigs.RAST.CDS.2482

14. 2-dehydro-3-deoxy-phosphogluconate aldolase, EC 4.1.2.14
   4-hydroxy-2-oxoglutarate(2-) <=> glyoxylate + Pyruvate  (cytosol)
   Genes: ERR2230079.contigs.RAST.CDS.3209 and ERR2230079.contigs.RAST.CDS.3209

15. methylthioadenosine nucleosidase, EC 3.2.2.16
   5-Methylthioadenosine + H2O => 5-Methylthio-D-ribose + Adenine  (cytosol)
   Genes: ERR2230079.contigs.RAST.CDS.4471 and ERR2230079.contigs.RAST.CDS.4471

16. ornithine transaminase, EC 2.6.1.13
   2-Oxoglutarate + Ornithine => L-Glutamate 5-semialdehyde + L-glutamate  (cytosol)
   Genes: ERR2230079.contigs.RAST.CDS.2423

17. L-ProlineNADP+ 5-oxidoreductase, EC 1.5.1.2
   NADP+ + L-proline <=> 1-Pyrroline-5-carboxylate + 2 H+ + NADPH  (cytosol)
   Genes: ERR2230079.contigs.RAST.CDS.3676

18. L-ProlineNAD+ 5-Oxidoreductase, EC 1.5.1.2, 1.5.99.8
   NAD+ + L-proline => 1-Pyrroline-5-carboxylate + 2 H+ + NADH  (cytosol)
   Genes: ERR2230079.contigs.RAST.CDS.3676

19. Proline Dehydrogenase, EC 1.5.-.-, 1.5.99.8
   FAD + L-proline => 1-Pyrroline-5-carboxylate + FADH2 + H+  (cytosol)
   Genes: ERR2230079.contigs.RAST.CDS.2976

20. Proline dehydrogenase (trans-4-Hydroxy-L-proline), EC 1.5.99.8
   trans-4-hydroxy-L-proline + FAD <=> L-1-Pyrroline-3-hydroxy-5-carboxylate + FADH2 + H+  (cytosol)
   Genes: ERR2230079.contigs.RAST.CDS.2976